Propanoate metabolism - Streptococcus agalactiae NGBS572
KEGG pathway sagg00640
Organism: Streptococcus agalactiae NGBS572 (Prokaryotes > Bacteria > Bacilli > Streptococcus)
Projected from a reference pathway through KEGG orthologs, so not all of it need apply to this organism.
Class: Metabolism > Carbohydrate metabolism

Reactions
Propanoyl phosphate <=> Propanoyl-CoA. Propanoyl-CoA + Orthophosphate <=> Propanoyl phosphate + CoA (R00921, EC 2.3.1.8). Catalysed by phosphate acetyltransferase: eutD (EN73_05640).
2-Oxobutanoate <=> Propanoyl-CoA. 2-Oxobutanoate + CoA <=> Propanoyl-CoA + Formate (R06987, EC 2.3.1.54). Catalysed by formate C-acetyltransferase: EN73_08470.
Enzyme N6-(dihydrolipoyl)lysine => Enzyme N6-(lipoyl)lysine. Enzyme N6-(dihydrolipoyl)lysine + NAD+ <=> Enzyme N6-(lipoyl)lysine + NADH + H+ (R07618, EC 1.8.1.4). Catalysed by dihydrolipoyl dehydrogenase: EN73_04840.
Propanoate <=> Propanoyl phosphate. ATP + Propanoate <=> ADP + Propanoyl phosphate (R01353, EC 2.7.2.1). Catalysed by acetate kinase: EN73_01125.
Acetyl-CoA => Malonyl-CoA. ATP + Acetyl-CoA + HCO3- <=> ADP + Orthophosphate + Malonyl-CoA (R00742, EC 6.4.1.2). Catalysed by acetyl-CoA carboxylase, biotin carboxylase subunit: EN73_02050; acetyl-CoA carboxylase carboxyl transferase subunit alpha: EN73_02060; acetyl-CoA carboxylase carboxyl transferase subunit beta: EN73_02055; acetyl-CoA carboxylase biotin carboxyl carrier protein: EN73_02040.
2-Hydroxybutanoic acid <=> 2-Oxobutanoate. 2-Hydroxybutanoic acid + NAD+ <=> 2-Oxobutanoate + NADH + H+ (R01000, EC 1.1.1.27). Catalysed by L-lactate dehydrogenase: EN73_05090, EN73_00885.
Hydroxyacetone => Propane-1,2-diol. Propane-1,2-diol + NAD+ <=> Hydroxyacetone + NADH + H+ (R10717, EC 1.1.1.6). Catalysed by glycerol dehydrogenase: EN73_01935.
(S)-Lactaldehyde <=> Methylglyoxal. (S)-Lactaldehyde + NAD+ <=> Methylglyoxal + NADH + H+ (R10715, EC 1.1.1.6). Catalysed by glycerol dehydrogenase: EN73_01935.

Compounds on the reference map, across all species
Acetyl-CoA; Succinate; Thiamin diphosphate; Malonyl-CoA; Succinyl-CoA; beta-Alanine; Propanoyl-CoA; 2-Oxobutanoate; Glycerone phosphate; Propanoate; (S)-Lactate; 3-Oxopropanoate; (S)-Lactaldehyde; Propanal; Acrylic acid; Methylglyoxal; Propane-1,2-diol; (S)-Methylmalonyl-CoA; Propynoate; Lactoyl-CoA; Propenoyl-CoA; 3-Hydroxypropanoate; (R)-Methylmalonyl-CoA; Methylmalonate; 2-Methylcitrate; beta-Alanyl-CoA; Propanoyl phosphate; (Z)-But-2-ene-1,2,3-tricarboxylate; (2S,3R)-3-Hydroxybutane-1,2,3-tricarboxylate; Hydroxyacetone; 3-Hydroxypropionyl-CoA; Propane-1-ol; Propionyladenylate; 2-Hydroxybutanoic acid; 3-Oxopropionyl-CoA; (S)-Methylmalonate semialdehyde; Enzyme N6-(lipoyl)lysine; Enzyme N6-(dihydrolipoyl)lysine; 2-(alpha-Hydroxypropyl)thiamine diphosphate; Enzyme N6-(S-propyldihydrolipoyl)lysine; 2-Methyl-trans-aconitate

Related pathways
Glycolysis / Gluconeogenesis; Citrate cycle (TCA cycle); Glycine, serine and threonine metabolism; Cysteine and methionine metabolism; Valine, leucine and isoleucine degradation; Pyruvate metabolism; C5-Branched dibasic acid metabolism; Pantothenate and CoA biosynthesis
